One subsystem of AGORA2 Streptococcus agalactiae GB00891, a genome-scale metabolic model of Streptococcus agalactiae GB00891, version 2.01: 120 reactions and 9 genes.

- 10-methyl-undecanoyl-ACP + H+ + Malonyl-[acyl-carrier protein] => 12-methyl-3-oxo-tridecanoyl-ACP + acyl carrier protein + CO2 in the cytosol. 10-methyl-undecanoyl-ACPmalonyl-[acyl-carrier-protein] C-acyltransferase (decarboxylating) (EC 2.3.1.41), encoded by (SAG0347_RS115785 or SAG0347_RS113625) and SAG0347_RS115810.
- 12-methyl-3-oxo-tridecanoyl-ACP + H+ + NADPH <=> 12-methyl-3-hydroxy-tridecanoyl-ACP + NADP+ in the cytosol. 12-methyl-3-oxo-tridecanoyl-ACPNADP+ oxidoreductase (EC 1.1.1.100), encoded by SAG0347_RS115790 or SAG0347_RS113590.
- 12-methyl-tridecanoyl-ACP + H+ + Malonyl-[acyl-carrier protein] => 14-methyl-3-oxo-pentadecanoyl-ACP + acyl carrier protein + CO2 in the cytosol. 12-methyl-tridecanoyl-ACPmalonyl-[acyl-carrier-protein] C-acyltransferase (decarboxylating) (EC 2.3.1.41), encoded by (SAG0347_RS115785 or SAG0347_RS113625) and SAG0347_RS115810.
- 14-methyl-3-oxo-pentadecanoyl-ACP + H+ + NADPH <=> 14-methyl-3-hydroxy-pentadecanoyl-ACP + NADP+ in the cytosol. 14-methyl-3-oxo-pentadecanoyl-ACPNADP+ oxidoreductase (EC 1.1.1.100), encoded by SAG0347_RS115790 or SAG0347_RS113590.
- 2-methylpropionyl-ACP,isobutyryl-ACP + H+ + Malonyl-[acyl-carrier protein] => 4-methyl-3-oxo-pentanoyl-ACP + acyl carrier protein + CO2 in the cytosol. 2-methylpropionyl-ACPmalonyl-[acyl-carrier-protein] C-acyltransferase (decarboxylating) (EC 2.3.1.41), encoded by (SAG0347_RS115785 or SAG0347_RS113625) and SAG0347_RS115810.
- 4-methyl-3-oxo-pentanoyl-ACP + H+ + NADPH <=> 4-methyl-3-hydroxy-pentanoyl-ACP + NADP+ in the cytosol. 4-methyl-3-oxo-pentanoyl-ACPNADP+ oxidoreductase (EC 1.1.1.100), encoded by SAG0347_RS113590 or SAG0347_RS115790.
- 3-methylbutanoyl-ACP,isovaleryl-ACP + H+ + Malonyl-[acyl-carrier protein] => 5-methyl-3-oxo-hexanoyl-ACP + acyl carrier protein + CO2 in the cytosol. 3-methylbutanoyl-ACPmalonyl-[acyl-carrier-protein] C-acyltransferase (decarboxylating) (EC 2.3.1.41), encoded by (SAG0347_RS115785 or SAG0347_RS113625) and SAG0347_RS115810.
- 5-methyl-3-oxo-hexanoyl-ACP + H+ + NADPH <=> 5-methyl-3-hydroxy-hexanoyl-ACP + NADP+ in the cytosol. 5-methyl-3-oxo-hexanoyl-ACPNADP+ oxidoreductase (EC 1.1.1.100), encoded by SAG0347_RS115790 or SAG0347_RS113590.
- 5-methyl-3-hydroxy-hexanoyl-ACP => 5-methyl-trans-hex-2-enoyl-ACP + H2O in the cytosol. 5-methyl-3-hydroxy-hexanoyl-ACP hydro-lyase (EC 4.2.1.59), no gene assigned.
- 5-methyl-trans-hex-2-enoyl-ACP + H+ + NADPH => 5-methyl-hexanoyl-ACP + NADP+ in the cytosol. 5mthex2eACP[c][e]:nad[c]P+ oxidoreductase (A-specific) (EC 1.3.1.10), no gene assigned.
- 5-methyl-hexanoyl-ACP + H+ + Malonyl-[acyl-carrier protein] => 7-methyl-3-oxo-octanoyl-ACP + acyl carrier protein + CO2 in the cytosol. 5-methyl-hexanoyl-ACPmalonyl-[acyl-carrier-protein] C-acyltransferase (decarboxylating) (EC 2.3.1.41), encoded by (SAG0347_RS113625 or SAG0347_RS115785) and SAG0347_RS115810.
- 7-methyl-3-oxo-octanoyl-ACP + H+ + NADPH <=> 7-methyl-3-hydroxy-octanoyl-ACP + NADP+ in the cytosol. 7-methyl-3-oxo-octanoyl-ACPNADP+ oxidoreductase (EC 1.1.1.100), encoded by SAG0347_RS115790 or SAG0347_RS113590.
- 7-methyl-3-hydroxy-octanoyl-ACP => 7-methyl-trans-oct-2-enoyl-ACP + H2O in the cytosol. 7-methyl-3-hydroxy-octanoyl-ACP hydro-lyase (EC 4.2.1.59), no gene assigned.
- 7-methyl-trans-oct-2-enoyl-ACP + H+ + NADPH => 7-methyl-octanoyl-ACP + NADP+ in the cytosol. 7mtoct2eACP[c][e]:nad[c]P+ oxidoreductase (A-specific) (EC 1.3.1.10), no gene assigned.
- 7-methyl-octanoyl-ACP + H+ + Malonyl-[acyl-carrier protein] => 9-methyl-3-oxo-decanoyl-ACP + acyl carrier protein + CO2 in the cytosol. 7-methyl-octanoyl-ACPmalonyl-[acyl-carrier-protein] C-acyltransferase (decarboxylating) (EC 2.3.1.41), encoded by (SAG0347_RS115785 or SAG0347_RS113625) and SAG0347_RS115810.
- 9-methyl-3-oxo-decanoyl-ACP + H+ + NADPH <=> 9-methyl-3-hydroxy-decanoyl-ACP + NADP+ in the cytosol. 9-methyl-3-oxo-decanoyl-ACPNADP+ oxidoreductase (EC 1.1.1.100), encoded by SAG0347_RS115790 or SAG0347_RS113590.
- 9-methyl-3-hydroxy-decanoyl-ACP => 9-methyl-trans-dec-2-enoyl-ACP + H2O in the cytosol. 9-methyl-3-hydroxy-decanoyl-ACP hydro-lyase (EC 4.2.1.59), no gene assigned.
- 9-methyl-trans-dec-2-enoyl-ACP + H+ + NADH => 9-methyl-decanoyl-ACP + NAD+ in the cytosol. 9-methyl-trans-dec-2-enoyl-ACPNAD+ oxidoreductase (A-specific) (EC 1.3.1.9), no gene assigned.
- 9-methyl-decanoyl-ACP + H+ + Malonyl-[acyl-carrier protein] => 11-methyl-3-oxo-dodecanoyl-ACP + acyl carrier protein + CO2 in the cytosol. 9-methyl-decanoyl-ACPmalonyl-[acyl-carrier-protein] C-acyltransferase (decarboxylating) (EC 2.3.1.41), encoded by (SAG0347_RS113625 or SAG0347_RS115785) and SAG0347_RS115810.
- 11-methyl-3-oxo-dodecanoyl-ACP + H+ + NADPH <=> 11-methyl-3-hydroxy-dodecanoyl-ACP + NADP+ in the cytosol. 11-methyl-3-oxo-dodecanoyl-ACPNADP+ oxidoreductase (EC 1.1.1.100), encoded by SAG0347_RS113590 or SAG0347_RS115790.
- 11-methyl-3-hydroxy-dodecanoyl-ACP => 11-methyl-trans-dodec-2-enoyl-ACP + H2O in the cytosol. 11-methyl-3-hydroxy-dodecanoyl-ACP hydro-lyase (EC 4.2.1.59), no gene assigned.
- 11-methyl-trans-dodec-2-enoyl-ACP + H+ + NADH => 11-methyl-dodecanoyl-ACP + NAD+ in the cytosol. 11-methyl-trans-dodec-2-enoyl-ACPNAD+ oxidoreductase (A-specific) (EC 1.3.1.9), no gene assigned.
- 11-methyl-dodecanoyl-ACP + H+ + Malonyl-[acyl-carrier protein] => 13-methyl-3-oxo-tetra-decanoyl-ACP + acyl carrier protein + CO2 in the cytosol. 11-methyl-dodecanoyl-ACPmalonyl-[acyl-carrier-protein] C-acyltransferase (decarboxylating) (EC 2.3.1.41), encoded by SAG0347_RS115810 and (SAG0347_RS113625 or SAG0347_RS115785).
- 13-methyl-3-oxo-tetra-decanoyl-ACP + H+ + NADPH <=> 13-methyl-3-hydroxy-tetra-decanoyl-ACP + NADP+ in the cytosol. 13-methyl-3-oxo-tetra-decanoyl-ACPNADP+ oxidoreductase (EC 1.1.1.100), encoded by SAG0347_RS115790 or SAG0347_RS113590.
- 13-methyl-3-hydroxy-tetra-decanoyl-ACP => 13-methyl-trans-tetra-dec-2-enoyl-ACP + H2O in the cytosol. 13-methyl-3-hydroxy-tetra-decanoyl-ACP hydro-lyase (EC 4.2.1.59), no gene assigned.
- 13-methyl-trans-tetra-dec-2-enoyl-ACP + H+ + NADH => 13-methyl-tetra-decanoyl-ACP + NAD+ in the cytosol. 13-methyl-trans-tetra-dec-2-enoyl-ACPNAD+ oxidoreductase (A-specific) (EC 1.3.1.9), no gene assigned.
- 13-methyl-tetra-decanoyl-ACP + H+ + Malonyl-[acyl-carrier protein] => 15-methyl-3-oxo-hexa-decanoyl-ACP + acyl carrier protein + CO2 in the cytosol. 13-methyl-tetra-decanoyl-ACPmalonyl-[acyl-carrier-protein] C-acyltransferase (decarboxylating) (EC 2.3.1.41), encoded by (SAG0347_RS113625 or SAG0347_RS115785) and SAG0347_RS115810.
- 15-methyl-3-oxo-hexa-decanoyl-ACP + H+ + NADPH <=> 15-methyl-3-hydroxy-hexa-decanoyl-ACP + NADP+ in the cytosol. 15-methyl-3-oxo-hexa-decanoyl-ACPNADP+ oxidoreductase (EC 1.1.1.100), encoded by SAG0347_RS115790 or SAG0347_RS113590.
- 15-methyl-3-hydroxy-hexa-decanoyl-ACP => 15-methyl-trans-hexa-dec-2-enoyl-ACP + H2O in the cytosol. 15-methyl-3-hydroxy-hexa-decanoyl-ACP hydro-lyase (EC 4.2.1.59), no gene assigned.
- 15-methyl-trans-hexa-dec-2-enoyl-ACP + H+ + NADPH => 15-methyl-hexa-decanoyl-ACP + NADP+ in the cytosol. 15mtpalm2eACP[c][e]:nad[c]P+ oxidoreductase (A-specific) (EC 1.3.1.10), no gene assigned.
- 2-methylbutanoyl-ACP,2-methylbutyryl-ACP + H+ + Malonyl-[acyl-carrier protein] => 4-methyl-3-oxo-hexanoyl-ACP + acyl carrier protein + CO2 in the cytosol. 4-methyl-3-oxo-hexanoyl-ACPmalonyl-[acyl-carrier-protein] C-acyltransferase (decarboxylating) (EC 2.3.1.41), encoded by SAG0347_RS115810 and (SAG0347_RS115785 or SAG0347_RS113625).
- 4-methyl-3-oxo-hexanoyl-ACP + H+ + NADPH <=> 4-methyl-3-hydroxy-hexanoyl-ACP + NADP+ in the cytosol. 4-methyl-3-oxo-hexanoyl-ACPNADP+ oxidoreductase (EC 1.1.1.100), encoded by SAG0347_RS115790 or SAG0347_RS113590.
- 4-methyl-3-hydroxy-hexanoyl-ACP => 4-methyl-trans-hex-2-enoyl-ACP + H2O in the cytosol. 4-methyl-3-hydroxy-hexanoyl-ACP hydro-lyase (EC 4.2.1.59), no gene assigned.
- 4-methyl-trans-hex-2-enoyl-ACP + H+ + NADPH => 4-methyl-hexanoyl-ACP + NADP+ in the cytosol. 4mthex2eACP[c][e]:nad[c]P+ oxidoreductase (A-specific) (EC 1.3.1.10), no gene assigned.
- 4-methyl-hexanoyl-ACP + H+ + Malonyl-[acyl-carrier protein] => 6-methyl-3-oxo-octanoyl-ACP + acyl carrier protein + CO2 in the cytosol. 4-methyl-hexanoyl-ACPmalonyl-[acyl-carrier-protein] C-acyltransferase (decarboxylating) (EC 2.3.1.41), encoded by (SAG0347_RS113625 or SAG0347_RS115785) and SAG0347_RS115810.
- 6-methyl-3-oxo-octanoyl-ACP + H+ + NADPH <=> 6-methyl-3-hydroxy-octanoyl-ACP + NADP+ in the cytosol. 6-methyl-3-oxo-octanoyl-ACPNADP+ oxidoreductase (EC 1.1.1.100), encoded by SAG0347_RS113590 or SAG0347_RS115790.
- 6-methyl-3-hydroxy-octanoyl-ACP => 6-methyl-trans-oct-2-enoyl-ACP + H2O in the cytosol. 6-methyl-3-hydroxy-octanoyl-ACP hydro-lyase (EC 4.2.1.59), no gene assigned.
- 6-methyl-trans-oct-2-enoyl-ACP + H+ + NADPH => 6-methyl-octanoyl-ACP + NADP+ in the cytosol. 6mtoct2eACP[c][e]:nad[c]P+ oxidoreductase (A-specific) (EC 1.3.1.10), no gene assigned.
- 6-methyl-octanoyl-ACP + H+ + Malonyl-[acyl-carrier protein] => 8-methyl-3-oxo-decanoyl-ACP + acyl carrier protein + CO2 in the cytosol. 6-methyl-octanoyl-ACPmalonyl-[acyl-carrier-protein] C-acyltransferase (decarboxylating) (EC 2.3.1.41), encoded by SAG0347_RS115810 and (SAG0347_RS115785 or SAG0347_RS113625).
- 8-methyl-3-oxo-decanoyl-ACP + H+ + NADPH <=> 8-methyl-3-hydroxy-decanoyl-ACP + NADP+ in the cytosol. 8-methyl-3-oxo-decanoyl-ACPNADP+ oxidoreductase (EC 1.1.1.100), encoded by SAG0347_RS115790 or SAG0347_RS113590.
- 8-methyl-3-hydroxy-decanoyl-ACP => 8-methyl-trans-dec-2-enoyl-ACP + H2O in the cytosol. 8-methyl-3-hydroxy-decanoyl-ACP hydro-lyase (EC 4.2.1.59), no gene assigned.
- 8-methyl-trans-dec-2-enoyl-ACP + H+ + NADPH => 8-methyl-decanoyl-ACP + NADP+ in the cytosol. 8mtdec2eACP[c][e]:nad[c]P+ oxidoreductase (A-specific) (EC 1.3.1.10), no gene assigned.
- 8-methyl-decanoyl-ACP + H+ + Malonyl-[acyl-carrier protein] => 10-methyl-3-oxo-dodecanoyl-ACP + acyl carrier protein + CO2 in the cytosol. 8-methyl-decanoyl-ACPmalonyl-[acyl-carrier-protein] C-acyltransferase (decarboxylating) (EC 2.3.1.41), encoded by SAG0347_RS115810 and (SAG0347_RS115785 or SAG0347_RS113625).
- 10-methyl-3-oxo-dodecanoyl-ACP + H+ + NADPH <=> 10-methyl-3-hydroxy-dodecanoyl-ACP + NADP+ in the cytosol. 10-methyl-3-oxo-dodecanoyl-ACPNADP+ oxidoreductase (EC 1.1.1.100), encoded by SAG0347_RS113590 or SAG0347_RS115790.
- 10-methyl-3-hydroxy-dodecanoyl-ACP => 10-methyl-trans-dodec-2-enoyl-ACP + H2O in the cytosol. 10-methyl-3-hydroxy-dodecanoyl-ACP hydro-lyase (EC 4.2.1.59), no gene assigned.
- 10-methyl-trans-dodec-2-enoyl-ACP + H+ + NADPH => 10-methyl-dodecanoyl-ACP + NADP+ in the cytosol. 10mtddec2eACP[c][e]:nad[c]P+ oxidoreductase (A-specific) (EC 1.3.1.10), no gene assigned.
- 10-methyl-dodecanoyl-ACP + H+ + Malonyl-[acyl-carrier protein] => 12-methyl-3-oxo-tetra-decanoyl-ACP + acyl carrier protein + CO2 in the cytosol. 10-methyl-dodecanoyl-ACPmalonyl-[acyl-carrier-protein] C-acyltransferase (decarboxylating) (EC 2.3.1.41), encoded by (SAG0347_RS113625 or SAG0347_RS115785) and SAG0347_RS115810.
- 12-methyl-3-oxo-tetra-decanoyl-ACP + H+ + NADPH <=> 12-methyl-3-hydroxy-tetra-decanoyl-ACP + NADP+ in the cytosol. 12-methyl-3-oxo-tetra-decanoyl-ACPNADP+ oxidoreductase (EC 1.1.1.100), encoded by SAG0347_RS113590 or SAG0347_RS115790.
- 12-methyl-3-hydroxy-tetra-decanoyl-ACP => 12-methyl-trans-tetra-dec-2-enoyl-ACP + H2O in the cytosol. 12-methyl-3-hydroxy-tetra-decanoyl-ACP hydro-lyase (EC 4.2.1.59), no gene assigned.
- 12-methyl-trans-tetra-dec-2-enoyl-ACP + H+ + NADPH => 12-methyl-tetra-decanoyl-ACP + NADP+ in the cytosol. 12mtmrs2eACP[c][e]:nad[c]P+ oxidoreductase (A-specific) (EC 1.3.1.10), no gene assigned.
- 12-methyl-tetra-decanoyl-ACP + H+ + Malonyl-[acyl-carrier protein] => 14-methyl-3-oxo-hexa-decanoyl-ACP + acyl carrier protein + CO2 in the cytosol. 12-methyl-tetra-decanoyl-ACPmalonyl-[acyl-carrier-protein] C-acyltransferase (decarboxylating) (EC 2.3.1.41), encoded by (SAG0347_RS113625 or SAG0347_RS115785) and SAG0347_RS115810.
- 14-methyl-3-oxo-hexa-decanoyl-ACP + H+ + NADPH <=> 14-methyl-3-hydroxy-hexa-decanoyl-ACP + NADP+ in the cytosol. 14-methyl-3-oxo-hexa-decanoyl-ACPNADP+ oxidoreductase (EC 1.1.1.100), encoded by SAG0347_RS113590 or SAG0347_RS115790.
- 14-methyl-3-hydroxy-hexa-decanoyl-ACP => 14-methyl-trans-hexa-dec-2-enoyl-ACP + H2O in the cytosol. 14-methyl-3-hydroxy-hexa-decanoyl-ACP hydro-lyase (EC 4.2.1.59), no gene assigned.
- 14-methyl-trans-hexa-dec-2-enoyl-ACP + H+ + NADPH => 14-methyl-hexa-decanoyl-ACP + NADP+ in the cytosol. 14mtpalm2eACP[c][e]:nad[c]P+ oxidoreductase (A-specific) (EC 1.3.1.10), no gene assigned.
- 4-methyl-pentanoyl-ACP + H+ + Malonyl-[acyl-carrier protein] => 6-methyl-3-oxo-heptanoyl-ACP + acyl carrier protein + CO2 in the cytosol. 4-methyl-pentanoyl-ACPmalonyl-[acyl-carrier-protein] C-acyltransferase (decarboxylating) (EC 2.3.1.41), encoded by SAG0347_RS115810 and (SAG0347_RS113625 or SAG0347_RS115785).
- 6-methyl-3-oxo-heptanoyl-ACP + H+ + NADPH <=> 6-methyl-3-hydroxy-heptanoyl-ACP + NADP+ in the cytosol. 6-methyl-3-oxo-heptanoyl-ACPNADP+ oxidoreductase (EC 1.1.1.100), encoded by SAG0347_RS115790 or SAG0347_RS113590.
- 6-methyl-heptanoyl-ACP + H+ + Malonyl-[acyl-carrier protein] => 8-methyl-3-oxo-nonanoyl-ACP + acyl carrier protein + CO2 in the cytosol. 6-methyl-heptanoyl-ACPmalonyl-[acyl-carrier-protein] C-acyltransferase (decarboxylating) (EC 2.3.1.41), encoded by SAG0347_RS115810 and (SAG0347_RS113625 or SAG0347_RS115785).
- 8-methyl-3-oxo-nonanoyl-ACP + H+ + NADPH <=> 8-methyl-3-hydroxy-nonanoyl-ACP + NADP+ in the cytosol. 8-methyl-3-oxo-nonanoyl-ACPNADP+ oxidoreductase (EC 1.1.1.100), encoded by SAG0347_RS113590 or SAG0347_RS115790.
- 8-methyl-nonanoyl-ACP + H+ + Malonyl-[acyl-carrier protein] => 10-methyl-3-oxo-undecanoyl-ACP + acyl carrier protein + CO2 in the cytosol. 8-methyl-nonanoyl-ACPmalonyl-[acyl-carrier-protein] C-acyltransferase (decarboxylating) (EC 2.3.1.41), encoded by (SAG0347_RS113625 or SAG0347_RS115785) and SAG0347_RS115810.
- 10-methyl-3-oxo-undecanoyl-ACP + H+ + NADPH <=> 10-methyl-3-hydroxy-undecanoyl-ACP + NADP+ in the cytosol. 10-methyl-3-oxo-undecanoyl-ACPNADP+ oxidoreductase (EC 1.1.1.100), encoded by SAG0347_RS113590 or SAG0347_RS115790.
- 2-Methylprop-2-enoyl-CoA + H2O => (S)-3-Hydroxyisobutyryl-CoA in the cytosol. 3-hydroxyacyl-CoA dehydratase (3-hydroxyisobutyryl-CoA) (EC 4.2.1.17), encoded by WP_000667370.1.
- 2-methylcrotonoyl-CoA(4-) + H2O <=> (2S,3S)-3-hydroxy-2-methylbutanoyl-CoA(4-) in the cytosol. 2-Methylprop-2-enoyl-CoA (2-Methylbut-2-enoyl-CoA) (EC 4.2.1.17), encoded by WP_000667370.1.
- (2S,3S)-3-hydroxy-2-methylbutanoyl-CoA(4-) + NAD+ <=> 2-methylacetoacetyl-CoA(4-) + H+ + NADH in the cytosol. 3-hydroxyacyl-CoA dehydrogenase (2-Methylacetoacetyl-CoA) (EC 1.1.1.35), encoded by (unknown gene and SAG0347_RS116320) or SAG0347_RS116320.
- ATP + CoA + tetradecanoate (n-C14:0) => AMP + Diphosphate + Tetradecanoyl-CoA (n-C14:0CoA) in the cytosol. Fatty-Acid- Coenzyme A Ligase (Tetradecanoate) (EC 6.2.1.3), encoded by SAG0347_RS118075 or WP_000894041.1.
- ATP + CoA + Hexadecanoate (n-C16:0) => AMP + Palmitoyl-CoA (n-C16:0CoA) + Diphosphate in the cytosol. C160 Fatty Acid Activation (EC 6.2.1.3), encoded by SAG0347_RS118075 or WP_000894041.1.
- ATP + CoA + Hexadecenoate (n-C16:1) <=> AMP + Hexadecenoyl-CoA (n-C16:1CoA) + Diphosphate in the cytosol. Fatty-Acid- Coenzyme A Ligase (Hexadecenoate), encoded by WP_000894041.1 or SAG0347_RS118075.
- ATP + CoA + octadecanoate (n-C18:0) => AMP + Diphosphate + Stearoyl-CoA (n-C18:0CoA) in the cytosol. C180 Fatty Acid Activation (EC 6.2.1.3), encoded by SAG0347_RS118075 or WP_000894041.1.
- ATP + CoA + octadecenoate (n-C18:1) => AMP + Octadecenoyl-CoA (n-C18:1CoA) + Diphosphate in the cytosol. C181 Fatty Acid Activation (EC 6.2.1.3), encoded by SAG0347_RS118075 or WP_000894041.1.
- ATP + CoA + Fatty acid (Anteiso-C15:0) <=> fa4coa,Anteiso-C15:0 CoA Anteisopentadecanoyl-CoA + AMP + Diphosphate in the cytosol. fatty-acid--CoA ligase (ANTEISO15) (EC 6.2.1.3), encoded by WP_000894041.1 or SAG0347_RS118075.
- ATP + CoA + Fatty acid (Anteiso-C17:0) <=> fa12coa,Anteiso-C17:0 CoA Anteisoheptadecanoyl-CoA + AMP + Diphosphate in the cytosol. fatty-acid--CoA ligase (ANTEISO17) (EC 6.2.1.3), encoded by SAG0347_RS118075 or WP_000894041.1.
- ATP + CoA + Fatty acid (Iso-C14:0) <=> AMP + fa1coa,Iso-C14:0 CoA Isotetradecanoyl-CoA + Diphosphate in the cytosol. fatty-acid--CoA ligase (ISO14) (EC 6.2.1.3), encoded by WP_000894041.1 or SAG0347_RS118075.
- ATP + CoA + Fatty acid (Iso-C15:0) <=> AMP + fa3coa,Iso-C15:0 CoA Isopentadecanoyl-CoA + Diphosphate in the cytosol. fatty-acid--CoA ligase (ISO15) (EC 6.2.1.3), encoded by SAG0347_RS118075 or WP_000894041.1.
- ATP + CoA + Fatty acid (iso-C16:0) <=> AMP + fa6coa,Iso-C16:0 CoA Isohexadecanoyl-CoA + Diphosphate in the cytosol. fatty-acid--CoA ligase (ISO16) (EC 6.2.1.3), encoded by WP_000894041.1 or SAG0347_RS118075.
- ATP + CoA + Fatty acid (Iso-C17:0) <=> AMP + fa11coa, Iso-C17:0 CoA Isoheptadecanoyl-CoA + Diphosphate in the cytosol. fatty-acid--CoA ligase (ISO17) (EC 6.2.1.3), encoded by WP_000894041.1 or SAG0347_RS118075.
- Acetoacetyl-CoA + H+ + NADH <=> (S)-3-hydroxybutanoyl-CoA(4-) + NAD+ in the cytosol. 3-hydroxyacyl-CoA dehydrogenase (acetoacetyl-CoA) (EC 1.1.1.35), encoded by (unknown gene and SAG0347_RS116320) or SAG0347_RS116320.
- (S)-3-hydroxybutanoyl-CoA(4-) <=> crotonoyl-CoA(4-) + H2O in the cytosol. 3-hydroxyacyl-CoA dehydratase (3-hydroxybutanoyl-CoA) (EC 4.2.1.17), encoded by WP_000667370.1.
- 3-Oxohexanoyl-CoA + H+ + NADH <=> (S)-3-Hydroxyhexanoyl-CoA + NAD+ in the cytosol. 3-hydroxyacyl-CoA dehydrogenase (3-oxohexanoyl-CoA) (EC 1.1.1.35), encoded by (SAG0347_RS116320 and unknown gene) or SAG0347_RS116320.
- 3-Oxooctanoyl-CoA + H+ + NADH <=> (S)-3-Hydroxyoctanoyl-CoA + NAD+ in the cytosol. 3-hydroxyacyl-CoA dehydrogenase (3-oxooctanoyl-CoA) (EC 1.1.1.35), encoded by (SAG0347_RS116320 and unknown gene) or SAG0347_RS116320.
- (S)-3-Hydroxyoctanoyl-CoA <=> H2O + trans-Oct-2-enoyl-CoA in the cytosol. 3-hydroxyacyl-CoA dehydratase (3-hydroxyoctanoyl-CoA) (EC 4.2.1.17), encoded by WP_000667370.1.
- 3-Oxodecanoyl-CoA + H+ + NADH <=> (S)-3-Hydroxydecanoyl-CoA + NAD+ in the cytosol. 3-hydroxyacyl-CoA dehydrogenase (3-oxodecanoyl-CoA) (EC 1.1.1.35), encoded by (SAG0347_RS116320 and unknown gene) or SAG0347_RS116320.
- (S)-3-Hydroxydecanoyl-CoA <=> trans-Dec-2-enoyl-CoA + H2O in the cytosol. 3-hydroxyacyl-CoA dehydratase (3-hydroxydecanoyl-CoA) (EC 4.2.1.17), encoded by WP_000667370.1.
- 3-Oxododecanoyl-CoA + H+ + NADH <=> (S)-3-Hydroxydodecanoyl-CoA + NAD+ in the cytosol. 3-hydroxyacyl-CoA dehydrogenase (3-oxododecanoyl-CoA) (EC 1.1.1.35), encoded by (unknown gene and SAG0347_RS116320) or SAG0347_RS116320.
- (S)-3-Hydroxydodecanoyl-CoA <=> trans-Dodec-2-enoyl-CoA + H2O in the cytosol. 3-hydroxyacyl-CoA dehydratase (3-hydroxydodecanoyl-CoA) (EC 4.2.1.17), encoded by WP_000667370.1.
- 3-Oxotetradecanoyl-CoA + H+ + NADH <=> (S)-3-Hydroxytetradecanoyl-CoA + NAD+ in the cytosol. 3-hydroxyacyl-CoA dehydrogenase (3-oxotetradecanoyl-CoA) (EC 1.1.1.35), encoded by (SAG0347_RS116320 and unknown gene) or SAG0347_RS116320.
- (S)-3-Hydroxytetradecanoyl-CoA <=> H2O + trans-Tetradec-2-enoyl-CoA in the cytosol. 3-hydroxyacyl-CoA dehydratase (3-hydroxytetradecanoyl-CoA) (EC 4.2.1.17), encoded by WP_000667370.1.
- 3-oxopalmitoyl-CoA(4-) + H+ + NADH <=> (S)-3-Hydroxyhexadecanoyl-CoA + NAD+ in the cytosol. 3-hydroxyacyl-CoA dehydrogenase (3-oxohexadecanoyl-CoA) (EC 1.1.1.35), encoded by (unknown gene and SAG0347_RS116320) or SAG0347_RS116320.
- (S)-3-Hydroxyhexadecanoyl-CoA <=> H2O + trans-Hexadec-2-enoyl-CoA in the cytosol. 3-hydroxyacyl-CoA dehydratase (3-hydroxyhexadecanoyl-CoA) (EC 4.2.1.17), encoded by WP_000667370.1.
- (3S)-3-Hydroxyadipyl-CoA + NAD+ => H+ + NADH + 3-Oxoadipyl-CoA in the cytosol. 3-hydroxyadipyl-CoA dehydrogenase (NADH) (EC 1.1.1.35), encoded by (unknown gene and SAG0347_RS116320) or SAG0347_RS116320.
- Acetyl-ACP + H+ + Malonyl-[acyl-carrier protein] => acyl carrier protein + Acetoacetyl-ACP + CO2 in the cytosol. beta-ketoacyl-ACP synthase (EC 2.3.1.41), encoded by SAG0347_RS115810 and (SAG0347_RS113625 or SAG0347_RS115785).
- Acetoacetyl-ACP + H+ + NADPH <=> (3R)-3-Hydroxyacyl-[acyl-carrier protein] + NADP+ in the cytosol. 3-oxoacyl-[acyl-carrier-protein] reductase (n-C4:0) (EC 1.1.1.100), encoded by SAG0347_RS113590 or SAG0347_RS115790.
- (3R)-3-Hydroxyacyl-[acyl-carrier protein] => But-2-enoyl-[acyl-carrier protein] + H2O in the cytosol. 3-hydroxyacyl-[acyl-carrier-protein] dehydratase (n-C4:0) (EC 4.2.1.59), no gene assigned.
- But-2-enoyl-[acyl-carrier protein] + H+ + NADH => Butyryl-ACP (n-C4:0ACP) + NAD+ in the cytosol. enoyl-[acyl-carrier-protein] reductase (NADH) (n-C4:0) (EC 1.3.1.9), no gene assigned.
- Butyryl-ACP (n-C4:0ACP) + H+ + Malonyl-[acyl-carrier protein] => 3-Oxohexanoyl-[acyl-carrier protein] + acyl carrier protein + CO2 in the cytosol. 3-oxoacyl-[acyl-carrier-protein] synthase (n-C6:0) (EC 2.3.1.41), encoded by SAG0347_RS115810 and (SAG0347_RS115785 or SAG0347_RS113625).
- 3-Oxohexanoyl-[acyl-carrier protein] + H+ + NADPH <=> (R)-3-Hydroxyhexanoyl-[acyl-carrier protein] + NADP+ in the cytosol. 3-oxoacyl-[acyl-carrier-protein] reductase (n-C6:0) (EC 1.1.1.100), encoded by SAG0347_RS113590 or SAG0347_RS115790.
- (R)-3-Hydroxyhexanoyl-[acyl-carrier protein] => H2O + trans-Hex-2-enoyl-[acyl-carrier protein] in the cytosol. 3-hydroxyacyl-[acyl-carrier-protein] dehydratase (n-C6:0) (EC 4.2.1.59), no gene assigned.
- H+ + NADH + trans-Hex-2-enoyl-[acyl-carrier protein] => Hexanoyl-ACP (n-C6:0ACP) + NAD+ in the cytosol. enoyl-[acyl-carrier-protein] reductase (NADH) (n-C6:0) (EC 1.3.1.9), no gene assigned.
- H+ + Hexanoyl-ACP (n-C6:0ACP) + Malonyl-[acyl-carrier protein] => 3-Oxooctanoyl-[acyl-carrier protein] + acyl carrier protein + CO2 in the cytosol. 3-oxoacyl-[acyl-carrier-protein] synthase (n-C8:0) (EC 2.3.1.41), encoded by (SAG0347_RS115785 or SAG0347_RS113625) and SAG0347_RS115810.
- 3-Oxooctanoyl-[acyl-carrier protein] + H+ + NADPH <=> (R)-3-Hydroxyoctanoyl-[acyl-carrier protein] + NADP+ in the cytosol. 3-oxoacyl-[acyl-carrier-protein] reductase (n-C8:0) (EC 1.1.1.100), encoded by SAG0347_RS115790 or SAG0347_RS113590.
- (R)-3-Hydroxyoctanoyl-[acyl-carrier protein] => H2O + trans-Oct-2-enoyl-[acyl-carrier protein] in the cytosol. 3-hydroxyacyl-[acyl-carrier-protein] dehydratase (n-C8:0) (EC 4.2.1.59), no gene assigned.
- H+ + NADH + trans-Oct-2-enoyl-[acyl-carrier protein] => NAD+ + Octanoyl-ACP (n-C8:0ACP) in the cytosol. enoyl-[acyl-carrier-protein] reductase (NADH) (n-C8:0) (EC 1.3.1.9), no gene assigned.
- H+ + Malonyl-[acyl-carrier protein] + Octanoyl-ACP (n-C8:0ACP) => 3-Oxodecanoyl-[acyl-carrier protein] + acyl carrier protein + CO2 in the cytosol. 3-oxoacyl-[acyl-carrier-protein] synthase (n-C10:0) (EC 2.3.1.41), encoded by (SAG0347_RS113625 or SAG0347_RS115785) and SAG0347_RS115810.
- 3-Oxodecanoyl-[acyl-carrier protein] + H+ + NADPH <=> (R)-3-Hydroxydecanoyl-[acyl-carrier protein] + NADP+ in the cytosol. 3-oxoacyl-[acyl-carrier-protein] reductase (n-C10:0) (EC 1.1.1.100), encoded by SAG0347_RS115790 or SAG0347_RS113590.
- (R)-3-Hydroxydecanoyl-[acyl-carrier protein] => H2O + trans-Dec-2-enoyl-[acyl-carrier protein] in the cytosol. 3-hydroxyacyl-[acyl-carrier-protein] dehydratase (n-C10:0) (EC 4.2.1.59), no gene assigned.
- H+ + NADH + trans-Dec-2-enoyl-[acyl-carrier protein] => Decanoyl-ACP (n-C10:0ACP) + NAD+ in the cytosol. enoyl-[acyl-carrier-protein] reductase (NADH) (n-C10:0) (EC 1.3.1.9), no gene assigned.
- Decanoyl-ACP (n-C10:0ACP) + H+ + Malonyl-[acyl-carrier protein] => 3-Oxododecanoyl-[acyl-carrier protein] + acyl carrier protein + CO2 in the cytosol. 3-oxoacyl-[acyl-carrier-protein] synthase (n-C12:0) (EC 2.3.1.41), encoded by SAG0347_RS115810 and (SAG0347_RS115785 or SAG0347_RS113625).
- 3-Oxododecanoyl-[acyl-carrier protein] + H+ + NADPH <=> (R)-3-Hydroxydodecanoyl-[acyl-carrier protein] + NADP+ in the cytosol. 3-oxoacyl-[acyl-carrier-protein] reductase (n-C12:0) (EC 1.1.1.100), encoded by SAG0347_RS113590 or SAG0347_RS115790.
- (R)-3-Hydroxydodecanoyl-[acyl-carrier protein] => H2O + trans-Dodec-2-enoyl-[acyl-carrier protein] in the cytosol. 3-hydroxyacyl-[acyl-carrier-protein] dehydratase (n-C12:0) (EC 4.2.1.59), no gene assigned.
- H+ + NADH + trans-Dodec-2-enoyl-[acyl-carrier protein] => Dodecanoyl-ACP (n-C12:0ACP) + NAD+ in the cytosol. enoyl-[acyl-carrier-protein] reductase (NADH) (n-C12:0) (EC 1.3.1.9), no gene assigned.
- Dodecanoyl-ACP (n-C12:0ACP) + H+ + Malonyl-[acyl-carrier protein] => 3-Oxotetradecanoyl-[acyl-carrier protein] + acyl carrier protein + CO2 in the cytosol. 3-oxoacyl-[acyl-carrier-protein] synthase (n-C14:0) (EC 2.3.1.41), encoded by (SAG0347_RS115785 or SAG0347_RS113625) and SAG0347_RS115810.
- 3-Oxotetradecanoyl-[acyl-carrier protein] + H+ + NADPH <=> (R)-3-Hydroxytetradecanoyl-[acyl-carrier protein] + NADP+ in the cytosol. 3-oxoacyl-[acyl-carrier-protein] reductase (n-C14:0) (EC 1.1.1.100), encoded by SAG0347_RS113590 or SAG0347_RS115790.
- (R)-3-Hydroxytetradecanoyl-[acyl-carrier protein] => H2O + trans-Tetradec-2-enoyl-[acyl-carrier protein] in the cytosol. 3-hydroxyacyl-[acyl-carrier-protein] dehydratase (n-C14:0) (EC 4.2.1.59), no gene assigned.
- H+ + NADH + trans-Tetradec-2-enoyl-[acyl-carrier protein] => Myristoyl-ACP (n-C14:0ACP) + NAD+ in the cytosol. enoyl-[acyl-carrier-protein] reductase (NADH) (n-C14:0) (EC 1.3.1.9), no gene assigned.
- H+ + Malonyl-[acyl-carrier protein] + Myristoyl-ACP (n-C14:0ACP) => 3-Oxohexadecanoyl-[acyl-carrier protein] + acyl carrier protein + CO2 in the cytosol. 3-oxoacyl-[acyl-carrier-protein] synthase (n-C16:0) (EC 2.3.1.41), encoded by SAG0347_RS115810 and (SAG0347_RS113625 or SAG0347_RS115785).
- 3-Oxohexadecanoyl-[acyl-carrier protein] + H+ + NADPH <=> R-3-hydroxypalmitoyl-[acyl-carrier protein] + NADP+ in the cytosol. 3-oxoacyl-[acyl-carrier-protein] reductase (n-C16:0) (EC 1.1.1.100), encoded by SAG0347_RS115790 or SAG0347_RS113590.
- R-3-hydroxypalmitoyl-[acyl-carrier protein] => H2O + trans-Hexadec-2-enoyl-[acyl-carrier protein] in the cytosol. 3-hydroxyacyl-[acyl-carrier-protein] dehydratase (n-C16:0) (EC 4.2.1.59), no gene assigned.
- H+ + NADH + trans-Hexadec-2-enoyl-[acyl-carrier protein] => NAD+ + Palmitoyl-ACP (n-C16:0ACP) in the cytosol. enoyl-[acyl-carrier-protein] reductase (NADH) (n-C16:0) (EC 1.3.1.9), no gene assigned.
- H+ + Malonyl-[acyl-carrier protein] + Palmitoyl-ACP (n-C16:0ACP) => 3-Oxooctadecanoyl-[acyl-carrier protein] + acyl carrier protein + CO2 in the cytosol. 3-oxoacyl-[acyl-carrier-protein] synthase (n-C18:0) (EC 2.3.1.41), encoded by SAG0347_RS115810 and (SAG0347_RS113625 or SAG0347_RS115785).
- 3-Oxooctadecanoyl-[acyl-carrier protein] + H+ + NADPH <=> (R)-3-Hydroxyoctadecanoyl-[acyl-carrier protein] + NADP+ in the cytosol. 3-oxoacyl-[acyl-carrier-protein] reductase (n-C18:0) (EC 1.1.1.100), encoded by SAG0347_RS115790 or SAG0347_RS113590.
- (R)-3-Hydroxyoctadecanoyl-[acyl-carrier protein] => H2O + trans-octadec-2-enoyl-[acyl-carrier protein] in the cytosol. 3-hydroxyacyl-[acyl-carrier-protein] dehydratase (n-C18:0) (EC 4.2.1.59), no gene assigned.
- H+ + NADH + trans-octadec-2-enoyl-[acyl-carrier protein] => NAD+ + Octadecanoyl-ACP (n-C18:0ACP) in the cytosol. enoyl-[acyl-carrier-protein] reductase (NADH) (n-C18:0) (EC 1.3.1.9), no gene assigned.

Subsystem: Fatty acid synthesis